UDP-D-glucuronatebiosynthesis(fromless thanigreater thanmyoless than/igreater than-inositol) in an organism or community that the file does not name
Subsystem of PlantCoreMetabolism v2.0.0 (sshameer/DielLeafModeling), a genome-scale metabolic model of an organism or community that the file does not name. It holds 3 reactions.

- OXYGEN-MOLECULE + MYO-INOSITOL => GLUCURONATE + H+ + H2O in the cytoplasm. MYO-INOSITOL-OXYGENASE-RXN:Myo-inositol oxygenase (EC 1.13.99.1), no gene assigned.
- 0.65 ATP + 0.35 aATP + GLUCURONATE => 0.5 ADP + 0.85 H+ + CPD-510 + 0.5 aADP in the cytoplasm. GLUCURONOKINASE-RXN:Glucuronokinase (EC 2.7.1.43), no gene assigned.
- 0.5 UTP + CPD-510 + 0.85 H+ + 0.5 aUTP <=> 0.65 PPi + UDP-GLUCURONATE + 0.35 aPPI in the cytoplasm. 2.7.7.44-RXN:Glucuronate-1-phosphate uridylyltransferase, no gene assigned.